Glycerophospholipid metabolism in Staphylococcus aureus M0077
Subsystem of AGORA2 Staphylococcus aureus M0077, a genome-scale metabolic model of Staphylococcus aureus M0077, version 2.01. It holds 160 reactions and 22 genes.

reaction | equation | compartment | EC | gene rule | PMID
14-methyl-hexa-decanoyl-ACP[acyl-carrier-protein] transferase | 14-methyl-hexa-decanoyl-ACP + CoA <=> acyl carrier protein + fa12coa,Anteiso-C17:0 CoA Anteisoheptadecanoyl-CoA | cytosol | 2.3.1.180 | UG1_RS12620 | -
2-methylbutanoyl-CoA[acyl-carrier-protein] transferase | 2-methylbutanoyl-CoA(4-) + acyl carrier protein <=> 2-methylbutanoyl-ACP,2-methylbutyryl-ACP + CoA | cytosol | 2.3.1.180 | UG1_RS12620 | -
12-methyl-tetra-decanoyl-ACP[acyl-carrier-protein] transferase | 12-methyl-tetra-decanoyl-ACP + CoA <=> acyl carrier protein + fa4coa,Anteiso-C15:0 CoA Anteisopentadecanoyl-CoA | cytosol | 2.3.1.180 | UG1_RS12620 | -
2-methylpropionyl-CoA[acyl-carrier-protein] transferase | acyl carrier protein + isobutyryl-CoA(4-) <=> 2-methylpropionyl-ACP,isobutyryl-ACP + CoA | cytosol | 2.3.1.180 | UG1_RS12620 | -
14-methyl-pentadecanoyl-ACP[acyl-carrier-protein] transferase | 14-methyl-pentadecanoyl-ACP + CoA <=> acyl carrier protein + fa6coa,Iso-C16:0 CoA Isohexadecanoyl-CoA | cytosol | 2.3.1.180 | UG1_RS12620 | -
15-methyl-hexa-decanoyl-ACP[acyl-carrier-protein] transferase | 15-methyl-hexa-decanoyl-ACP + CoA <=> acyl carrier protein + fa11coa, Iso-C17:0 CoA Isoheptadecanoyl-CoA | cytosol | 2.3.1.180 | UG1_RS12620 | -
13-methyl-tetra-decanoyl-ACP[acyl-carrier-protein] transferase | 13-methyl-tetra-decanoyl-ACP + CoA <=> acyl carrier protein + fa3coa,Iso-C15:0 CoA Isopentadecanoyl-CoA | cytosol | 2.3.1.180 | UG1_RS12620 | -
12-methyl-tridecanoyl-ACP[acyl-carrier-protein] transferase | 12-methyl-tridecanoyl-ACP + CoA <=> acyl carrier protein + fa1coa,Iso-C14:0 CoA Isotetradecanoyl-CoA | cytosol | 2.3.1.180 | UG1_RS12620 | -
3-methylbutanoyl-CoA[acyl-carrier-protein] transferase | acyl carrier protein + Isovaleryl-CoA <=> 3-methylbutanoyl-ACP,isovaleryl-ACP + CoA | cytosol | 2.3.1.180 | UG1_RS12620 | -
hexadecanoyl-ACP[acyl-carrier-protein] transferase | CoA + Palmitoyl-ACP (n-C16:0ACP) <=> acyl carrier protein + Palmitoyl-CoA (n-C16:0CoA) | cytosol | 2.3.1.180 | UG1_RS12620 | -
stearyl-ACP[acyl-carrier-protein] transferase | CoA + Octadecanoyl-ACP (n-C18:0ACP) <=> acyl carrier protein + Stearoyl-CoA (n-C18:0CoA) | cytosol | 2.3.1.180 | UG1_RS12620 | -
tetradecanoyl-ACP[acyl-carrier-protein] transferase | CoA + Myristoyl-ACP (n-C14:0ACP) <=> acyl carrier protein + Tetradecanoyl-CoA (n-C14:0CoA) | cytosol | 2.3.1.180 | UG1_RS12620 | -
myristoyl-1-acylglycerol-3-phosphate O-acyltransferase | 1-tetradecanoyl-sn-glycerol 3-phosphate + Tetradecanoyl-CoA (n-C14:0CoA) => CoA + 1,2-ditetradecanoyl-sn-glycerol 3-phosphate | cytosol | 2.3.1.51 | UG1_RS15290 | -
CDP-diacylglycerol synthetase (n-C14:0) | CTP + H+ + 1,2-ditetradecanoyl-sn-glycerol 3-phosphate => CDP-1,2-ditetradecanoylglycerol + Diphosphate | cytosol | 2.7.7.41 | UG1_RS12780 | -
Phosphatidylglycerol synthase (n-C14:0) | CDP-1,2-ditetradecanoylglycerol + Glycerol 3-phosphate => CMP + H+ + Phosphatidylglycerophosphate (ditetradecanoyl, n-C14:0) | cytosol | 2.7.8.5 | UG1_RS12890 | -
stearoyl-1-acylglycerol-3-phosphate O-acyltransferase | 1-octadecanoyl-sn-glycerol 3-phosphate + Stearoyl-CoA (n-C18:0CoA) => CoA + 1,2-dioctadecanoyl-sn-glycerol 3-phosphate | cytosol | 2.3.1.51 | UG1_RS15290 | -
CDP-diacylglycerol synthetase (n-C18:0) | CTP + H+ + 1,2-dioctadecanoyl-sn-glycerol 3-phosphate => CDP-1,2-dioctadecanoylglycerol + Diphosphate | cytosol | 2.7.7.41 | UG1_RS12780 | -
Phosphatidylglycerol synthase (n-C18:0) | CDP-1,2-dioctadecanoylglycerol + Glycerol 3-phosphate => CMP + H+ + Phosphatidylglycerophosphate (dioctadecanoyl, n-C18:0) | cytosol | 2.7.8.5 | UG1_RS12890 | -
phosphatidylglycerol phosphate phosphatase (n-C18:0) | H2O + Phosphatidylglycerophosphate (dioctadecanoyl, n-C18:0) => Phosphatidylglycerol (dioctadecanoyl, n-C18:0) + phosphate | cytosol | 3.1.3.27 | - | -
stearoyl-cardiolipin synthase | 2 Phosphatidylglycerol (dioctadecanoyl, n-C18:0) <=> cardiolipin (tetraoctadecanoyl, n-C18:0) + Glycerol | cytosol | 2.7.8.- | UG1_RS17345 or UG1_RS13065 | -
myristoyl-cardiolipin synthase | 2 Phosphatidylglycerol (ditetradecanoyl, n-C14:0) <=> cardiolipin (tetratetradecanoyl, n-C14:0) + Glycerol | cytosol | 2.7.8.- | UG1_RS17345 or UG1_RS13065 | -
palmitoyl-cardiolipin synthase | 2 Phosphatidylglycerol (dihexadecanoyl, n-C16:0) <=> cardiolipin (tetrahexadecanoyl, n-C16:0) + Glycerol | cytosol | 2.7.8.- | UG1_RS17345 or UG1_RS13065 | -
anteisopentadecanoyl-cardiolipin synthase | 2 Phosphatidylglycerol (12-methyl-tetradecanoyl, anteiso-C15) <=> cardiolipin (12-methyl-tetradecanoyl, anteiso-C15) + Glycerol | cytosol | 2.7.8.- | UG1_RS17345 or UG1_RS13065 | -
anteisoheptadecanoyl-cardiolipin synthase | 2 Phosphatidylglycerol (14-methyl-hexadecanoyl, anteiso-C17) <=> cardiolipin (14-methyl-hexadecanoyl, anteiso-C17) + Glycerol | cytosol | 2.7.8.- | UG1_RS17345 or UG1_RS13065 | -
isotetradecanoyl-cardiolipin synthase | 2 Phosphatidylglycerol (12-methyltridecanoyl, iso-C14) <=> cardiolipin (12-methyl-tridecanoyl, iso-C14) + Glycerol | cytosol | 2.7.8.- | UG1_RS17345 or UG1_RS13065 | -
isopentadecanoyl-cardiolipin synthase | 2 Phosphatidylglycerol (13-methyltetradecanoyl, iso-C15) <=> cardiolipin (13-methyl-tetradecanoyl, iso-C15) + Glycerol | cytosol | 2.7.8.- | UG1_RS17345 or UG1_RS13065 | -
isohexadecanoyl-cardiolipin synthase | 2 Phosphatidylglycerol (14-methylpentadecanoyl, iso-C16) <=> cardiolipin (14-methyl-pentadecanoyl, iso-C16) + Glycerol | cytosol | 2.7.8.- | UG1_RS13065 or UG1_RS17345 | -
isoheptadecanoyl-cardiolipin synthase | 2 Phosphatidylglycerol (15-methyl-hexadecanoyl, iso-C17) <=> cardiolipin (15-methyl-hexadecanoyl, iso-C17) + Glycerol | cytosol | 2.7.8.- | UG1_RS17345 or UG1_RS13065 | -
Glycerol Kinase | ATP + Glycerol => ADP + Glycerol 3-phosphate + H+ | cytosol | 2.7.1.30 | UG1_RS12970 | -
glycerol-3-phosphate acyltransferase (C12:0) | Dodecanoyl-ACP (n-C12:0ACP) + Glycerol 3-phosphate => 1-acyl-sn-glycerol 3-phosphate(2-) + acyl carrier protein | cytosol | 2.3.1.15 | UG1_RS12615 and UG1_RS13235 | -
1-tetradecanoyl-sn-glycerol 3-phosphate O-acyltransferase (n-C12:0) | 1-acyl-sn-glycerol 3-phosphate(2-) + Dodecanoyl-ACP (n-C12:0ACP) => acyl carrier protein + 1,2-didodecanoyl-sn-glycerol 3-phosphate | cytosol | 2.3.1.51 | UG1_RS15290 | -
CDP-diacylglycerol synthetase (n-C12:0) | CTP + H+ + 1,2-didodecanoyl-sn-glycerol 3-phosphate => CDP-1,2-didodecanoylglycerol + Diphosphate | cytosol | 2.7.7.41 | UG1_RS12780 | -
Phosphatidylglycerol synthase (n-C12:0) | CDP-1,2-didodecanoylglycerol + Glycerol 3-phosphate => CMP + H+ + Phosphatidylglycerophosphate (didodecanoyl, n-C12:0) | cytosol | 2.7.8.5 | UG1_RS12890 | -
Lysophospholipase L1 (2-acylglycerophosphotidate, n-C12:0) | 1-acyl-sn-glycerol 3-phosphate(2-) + H2O => laurate + Glycerol 3-phosphate + H+ | cytosol | 3.1.1.5 | UG1_RS15465 or UG1_RS12980 | -
glycerol-3-phosphate acyltransferase (C14:0) | Glycerol 3-phosphate + Myristoyl-ACP (n-C14:0ACP) => 1-tetradecanoyl-sn-glycerol 3-phosphate + acyl carrier protein | cytosol | 2.3.1.15 | UG1_RS13235 and UG1_RS12615 | -
1-tetradecanoyl-sn-glycerol 3-phosphate O-acyltransferase (n-C14:0) | 1-tetradecanoyl-sn-glycerol 3-phosphate + Myristoyl-ACP (n-C14:0ACP) => acyl carrier protein + 1,2-ditetradecanoyl-sn-glycerol 3-phosphate | cytosol | 2.3.1.51 | UG1_RS15290 | -
Lysophospholipase L1 (2-acylglycerophosphotidate, n-C14:0) | 1-tetradecanoyl-sn-glycerol 3-phosphate + H2O => Glycerol 3-phosphate + H+ + tetradecanoate (n-C14:0) | cytosol | 3.1.1.5 | UG1_RS12980 or UG1_RS15465 | -
glycerol-3-phosphate acyltransferase (C14:1) | Glycerol 3-phosphate + cis-tetradec-7-enoyl-[acyl-carrier protein] (n-C14:1) => 1-tetradec-7-enoyl-sn-glycerol 3-phosphate + acyl carrier protein | cytosol | 2.3.1.15 | UG1_RS12615 and UG1_RS13235 | -
1-tetradec-7-enoyl-sn-glycerol 3-phosphate O-acyltransferase (n-C14:1) | 1-tetradec-7-enoyl-sn-glycerol 3-phosphate + cis-tetradec-7-enoyl-[acyl-carrier protein] (n-C14:1) => acyl carrier protein + 1,2-ditetradec-7-enoyl-sn-glycerol 3-phosphate | cytosol | 2.3.1.51 | UG1_RS15290 | -
CDP-diacylglycerol synthetase (n-C14:1) | CTP + H+ + 1,2-ditetradec-7-enoyl-sn-glycerol 3-phosphate => CDP-1,2-ditetradec-7-enoylglycerol + Diphosphate | cytosol | 2.7.7.41 | UG1_RS12780 | -
Phosphatidylglycerol synthase (n-C14:1) | CDP-1,2-ditetradec-7-enoylglycerol + Glycerol 3-phosphate => CMP + H+ + Phosphatidylglycerophosphate (ditetradec-7-enoyl, n-C14:1) | cytosol | 2.7.8.5 | UG1_RS12890 | -
Lysophospholipase L1 (2-acylglycerophosphotidate, n-C14:1) | 1-tetradec-7-enoyl-sn-glycerol 3-phosphate + H2O => Glycerol 3-phosphate + H+ + tetradecenoate (n-C14:1) | cytosol | 3.1.1.5 | UG1_RS12980 or UG1_RS15465 | -
glycerol-3-phosphate acyltransferase (C16:0) | Glycerol 3-phosphate + Palmitoyl-ACP (n-C16:0ACP) => 1-hexadecanoyl-sn-glycerol 3-phosphate + acyl carrier protein | cytosol | 2.3.1.15 | UG1_RS12615 and UG1_RS13235 | -
palmitoyl-1-acylglycerol-3-phosphate O-acyltransferase | 1-hexadecanoyl-sn-glycerol 3-phosphate + Palmitoyl-CoA (n-C16:0CoA) => CoA + 1,2-dihexadecanoyl-sn-glycerol 3-phosphate | cytosol | 2.3.1.51 | UG1_RS15290 | -
CDP-diacylglycerol synthetase (n-C16:0) | CTP + H+ + 1,2-dihexadecanoyl-sn-glycerol 3-phosphate => CDP-1,2-dihexadecanoylglycerol + Diphosphate | cytosol | 2.7.7.41 | UG1_RS12780 | -
Phosphatidylglycerol synthase (n-C16:0) | CDP-1,2-dihexadecanoylglycerol + Glycerol 3-phosphate => CMP + H+ + Phosphatidylglycerophosphate (dihexadecanoyl, n-C16:0) | cytosol | 2.7.8.5 | UG1_RS12890 | -
1-hexadecanoyl-sn-glycerol 3-phosphate O-acyltransferase (n-C16:0) | 1-hexadecanoyl-sn-glycerol 3-phosphate + Palmitoyl-ACP (n-C16:0ACP) => acyl carrier protein + 1,2-dihexadecanoyl-sn-glycerol 3-phosphate | cytosol | 2.3.1.51 | UG1_RS15290 | -
Lysophospholipase L1 (2-acylglycerophosphotidate, n-C16:0) | 1-hexadecanoyl-sn-glycerol 3-phosphate + H2O => Glycerol 3-phosphate + H+ + Hexadecanoate (n-C16:0) | cytosol | 3.1.1.5 | UG1_RS15465 or UG1_RS12980 | -
glycerol-3-phosphate acyltransferase (C16:1) | Glycerol 3-phosphate + cis-hexadec-9-enoyl-[acyl-carrier protein] (n-C16:1) => 1-hexadec-9-enoyl-sn-glycerol 3-phosphate + acyl carrier protein | cytosol | 2.3.1.15 | UG1_RS13235 and UG1_RS12615 | -
1-hexadec-7-enoyl-sn-glycerol 3-phosphate O-acyltransferase (n-C16:1) | 1-hexadec-9-enoyl-sn-glycerol 3-phosphate + cis-hexadec-9-enoyl-[acyl-carrier protein] (n-C16:1) => acyl carrier protein + 1,2-dihexadec-9-enoyl-sn-glycerol 3-phosphate | cytosol | 2.3.1.51 | UG1_RS15290 | -
CDP-diacylglycerol synthetase (n-C16:1) | CTP + H+ + 1,2-dihexadec-9-enoyl-sn-glycerol 3-phosphate => CDP-1,2-dihexadec-9-enoylglycerol + Diphosphate | cytosol | 2.7.7.41 | UG1_RS12780 | -
Phosphatidylglycerol synthase (n-C16:1) | CDP-1,2-dihexadec-9-enoylglycerol + Glycerol 3-phosphate => CMP + H+ + Phosphatidylglycerophosphate (dihexadec-9-enoyl, n-C16:1) | cytosol | 2.7.8.5 | UG1_RS12890 | -
Lysophospholipase L1 (2-acylglycerophosphotidate, n-C16:1) | 1-hexadec-9-enoyl-sn-glycerol 3-phosphate + H2O => Glycerol 3-phosphate + H+ + Hexadecenoate (n-C16:1) | cytosol | 3.1.1.5 | UG1_RS15465 or UG1_RS12980 | -
glycerol-3-phosphate acyltransferase (C18:0) | Glycerol 3-phosphate + Octadecanoyl-ACP (n-C18:0ACP) => 1-octadecanoyl-sn-glycerol 3-phosphate + acyl carrier protein | cytosol | 2.3.1.15 | UG1_RS13235 and UG1_RS12615 | -
1-octadecanoyl-sn-glycerol 3-phosphate O-acyltransferase (n-C18:0) | 1-octadecanoyl-sn-glycerol 3-phosphate + Octadecanoyl-ACP (n-C18:0ACP) => acyl carrier protein + 1,2-dioctadecanoyl-sn-glycerol 3-phosphate | cytosol | 2.3.1.51 | UG1_RS15290 | -
Phosphatidate phosphatase (n-C18:0) | H2O + 1,2-dioctadecanoyl-sn-glycerol 3-phosphate => 1,2-Diacyl-sn-glycerol (dioctadecanoyl, n-C18:0) + phosphate | cytosol | 3.1.3.4 | - | -
diacylglycerol kinase (n-C18:0) | 1,2-Diacyl-sn-glycerol (dioctadecanoyl, n-C18:0) + ATP => ADP + H+ + 1,2-dioctadecanoyl-sn-glycerol 3-phosphate | cytosol | 2.7.1.107 | UG1_RS14560 | -
Lysophospholipase L1 (2-acylglycerophosphotidate, n-C18:0) | 1-octadecanoyl-sn-glycerol 3-phosphate + H2O => Glycerol 3-phosphate + H+ + octadecanoate (n-C18:0) | cytosol | 3.1.1.5 | UG1_RS12980 or UG1_RS15465 | -
glycerol-3-phosphate acyltransferase (C18:1) | Glycerol 3-phosphate + cis-octadec-11-enoyl-[acyl-carrier protein] (n-C18:1) => 1-octadec-11-enoyl-sn-glycerol 3-phosphate + acyl carrier protein | cytosol | 2.3.1.15 | UG1_RS13235 and UG1_RS12615 | -
1-octadec-7-enoyl-sn-glycerol 3-phosphate O-acyltransferase (n-C18:1) | 1-octadec-11-enoyl-sn-glycerol 3-phosphate + cis-octadec-11-enoyl-[acyl-carrier protein] (n-C18:1) => acyl carrier protein + 1,2-dioctadec-11-enoyl-sn-glycerol 3-phosphate | cytosol | 2.3.1.51 | UG1_RS15290 | -
CDP-diacylglycerol synthetase (n-C18:1) | CTP + H+ + 1,2-dioctadec-11-enoyl-sn-glycerol 3-phosphate => CDP-1,2-dioctadec-11-enoylglycerol + Diphosphate | cytosol | 2.7.7.41 | UG1_RS12780 | -
Phosphatidylglycerol synthase (n-C18:1) | CDP-1,2-dioctadec-11-enoylglycerol + Glycerol 3-phosphate => CMP + H+ + Phosphatidylglycerophosphate (dioctadec-11-enoyl, n-C18:1) | cytosol | 2.7.8.5 | UG1_RS12890 | -
Lysophospholipase L1 (2-acylglycerophosphotidate, n-C18:1) | 1-octadec-11-enoyl-sn-glycerol 3-phosphate + H2O => Glycerol 3-phosphate + H+ + octadecenoate (n-C18:1) | cytosol | 3.1.1.5 | UG1_RS15465 or UG1_RS12980 | -
anteisopentadecanoyl-glycerol-3-phosphate O-acyltransferase | fa4coa,Anteiso-C15:0 CoA Anteisopentadecanoyl-CoA + Glycerol 3-phosphate + H+ => 1-anteisopentadecanoyl-sn-glycerol 3-phosphate (12-methyl-tetradecanoyl, anteiso-C15) + CoA | cytosol | 2.3.1.15 | UG1_RS13235 and UG1_RS12615 | -
anteisopentadecanoyl-1-acylglycerol-3-phosphate O-acyltransferase | 1-anteisopentadecanoyl-sn-glycerol 3-phosphate (12-methyl-tetradecanoyl, anteiso-C15) + fa4coa,Anteiso-C15:0 CoA Anteisopentadecanoyl-CoA => CoA + H+ + 1,2-dianteisopentadecanoyl-sn-glycerol 3-phosphate (12-methyl-tetradecanoyl, anteiso-C15) | cytosol | 2.3.1.51 | UG1_RS15290 | -
anteisopentadecanoyl-phosphatidate cytidylyltransferase | CTP + H+ + 1,2-dianteisopentadecanoyl-sn-glycerol 3-phosphate (12-methyl-tetradecanoyl, anteiso-C15) => CDP-1,2-dianteisopentadecanoylglycerol (12-methyl-tetradecanoyl, anteiso-C15) + Diphosphate | cytosol | 2.7.7.41 | UG1_RS12780 | -
anteisopentadecanoyl-CDPdiacylglycerolsn-glycerol-3-phosphate 3-phosphatidyltransferase | CDP-1,2-dianteisopentadecanoylglycerol (12-methyl-tetradecanoyl, anteiso-C15) + Glycerol 3-phosphate => CMP + H+ + Phosphatidylglycerophosphate (12-methyl-tetradecanoyl, anteiso-C15) | cytosol | 2.7.8.5 | UG1_RS12890 | -
anteisoheptadecanoyl-glycerol-3-phosphate O-acyltransferase | fa12coa,Anteiso-C17:0 CoA Anteisoheptadecanoyl-CoA + Glycerol 3-phosphate => 1-anteisoheptadecanoyl-sn-glycerol 3-phosphate (14-methyl-hexadecanoyl, anteiso-C17) + CoA | cytosol | 2.3.1.15 | UG1_RS13235 and UG1_RS12615 | -
anteisoheptadecanoyl-1-acylglycerol-3-phosphate O-acyltransferase | 1-anteisoheptadecanoyl-sn-glycerol 3-phosphate (14-methyl-hexadecanoyl, anteiso-C17) + fa12coa,Anteiso-C17:0 CoA Anteisoheptadecanoyl-CoA => CoA + 1,2-dianteisoheptadecanoyl-sn-glycerol 3-phosphate (14-methyl-hexadecanoyl, anteiso-C17) | cytosol | 2.3.1.51 | UG1_RS15290 | -
anteisoheptadecanoyl-phosphatidate cytidylyltransferase | CTP + H+ + 1,2-dianteisoheptadecanoyl-sn-glycerol 3-phosphate (14-methyl-hexadecanoyl, anteiso-C17) => CDP-1,2-dianteisoheptadecanoylglycerol (14-methyl-hexadecanoyl, anteiso-C17) + Diphosphate | cytosol | 2.7.7.41 | UG1_RS12780 | -
anteisoheptadecanoyl-CDPdiacylglycerolsn-glycerol-3-phosphate 3-phosphatidyltransferase | CDP-1,2-dianteisoheptadecanoylglycerol (14-methyl-hexadecanoyl, anteiso-C17) + Glycerol 3-phosphate => CMP + H+ + Phosphatidylglycerophosphate (14-methyl-hexadecanoyl, anteiso-C17) | cytosol | 2.7.8.5 | UG1_RS12890 | -
anteisoheptadecanoyl-Phosphatidylglycerophosphate phosphohydrolase | H2O + Phosphatidylglycerophosphate (14-methyl-hexadecanoyl, anteiso-C17) => Phosphatidylglycerol (14-methyl-hexadecanoyl, anteiso-C17) + phosphate | cytosol | 3.1.3.27 | - | -
anteisoheptadecanoyl-CDPdiacylglycerol-serine O-phosphatidyltransferase | CDP-1,2-dianteisoheptadecanoylglycerol (14-methyl-hexadecanoyl, anteiso-C17) + L-serine => CMP + H+ + Phosphatidylserine (14-methyl-hexadecanoyl, anteiso-C17) | cytosol | 2.7.8.8 | - | -
anteisoheptadecanoyl-phosphatidylserine decarboxylase | H+ + Phosphatidylserine (14-methyl-hexadecanoyl, anteiso-C17) => CO2 + Phosphatidylethanolamine (14-methyl-hexadecanoyl, anteiso-C17) | cytosol | 4.1.1.65 | - | -
anteisoheptadecanoyl-phosphatidic acid phosphatase | H2O + 1,2-dianteisoheptadecanoyl-sn-glycerol 3-phosphate (14-methyl-hexadecanoyl, anteiso-C17) => 1,2-Dianteisoheptadecanoyl-sn-glycerol + phosphate | cytosol | 3.1.3.4 | - | -
anteisoheptadecanoyl-UDP-glucosyltransferase (monoglucosyl) | 1,2-Dianteisoheptadecanoyl-sn-glycerol + UDPglucose <=> H+ + Monoglucosyl-1,2 dianteisoheptadecanoylglycerol + UDP | cytosol | - | UG1_RS11570 | -
anteisoheptadecanoyl-UDP-glucosyltransferase (diglucosyl) | Monoglucosyl-1,2 dianteisoheptadecanoylglycerol + UDPglucose <=> Diglucosyl-1,2 dianteisoheptadecanoylglycerol + H+ + UDP | cytosol | - | UG1_RS11570 | -
anteisoheptadecanoyl-Diacylglycerol kinase | 1,2-Dianteisoheptadecanoyl-sn-glycerol + ATP => ADP + H+ + 1,2-dianteisoheptadecanoyl-sn-glycerol 3-phosphate (14-methyl-hexadecanoyl, anteiso-C17) | cytosol | 2.7.1.107 | UG1_RS14560 | -
isotetradecanoyl-glycerol-3-phosphate O-acyltransferase | Glycerol 3-phosphate + H+ + fa1coa,Iso-C14:0 CoA Isotetradecanoyl-CoA => 1-isotetradecanoyl-sn-glycerol 3-phosphate (12-methyl-tridecanoyl, iso-C14) + CoA | cytosol | 2.3.1.15 | UG1_RS13235 and UG1_RS12615 | -
isotetradecanoyl-1-acylglycerol-3-phosphate O-acyltransferase | 1-isotetradecanoyl-sn-glycerol 3-phosphate (12-methyl-tridecanoyl, iso-C14) + fa1coa,Iso-C14:0 CoA Isotetradecanoyl-CoA => CoA + H+ + 1,2-diisotetradecanoyl-sn-glycerol 3-phosphate (12-methyl-tridecanoyl, iso-C14) | cytosol | 2.3.1.51 | UG1_RS15290 | -
isotetradecanoyl-phosphatidate cytidylyltransferase | CTP + H+ + 1,2-diisotetradecanoyl-sn-glycerol 3-phosphate (12-methyl-tridecanoyl, iso-C14) => CDP-1,2-diisotetradecanoylglycerol (12-methyl-tridecanoyl, iso-C14) + Diphosphate | cytosol | 2.7.7.41 | UG1_RS12780 | -
isotetradecanoyl-CDPdiacylglycerolsn-glycerol-3-phosphate 3-phosphatidyltransferase | CDP-1,2-diisotetradecanoylglycerol (12-methyl-tridecanoyl, iso-C14) + Glycerol 3-phosphate => CMP + H+ + Phosphatidylglycerophosphate (12-methyltridecanoyl, iso-C14) | cytosol | 2.7.8.5 | UG1_RS12890 | -
isopentadecanoyl-glycerol-3-phosphate O-acyltransferase | Glycerol 3-phosphate + H+ + fa3coa,Iso-C15:0 CoA Isopentadecanoyl-CoA => 1-isopentadecanoyl-sn-glycerol 3-phosphate (13-methyl-tetradecanoyl, iso-C15) + CoA | cytosol | 2.3.1.15 | UG1_RS13235 and UG1_RS12615 | -
isopentadecanoyl-1-acylglycerol-3-phosphate O-acyltransferase | 1-isopentadecanoyl-sn-glycerol 3-phosphate (13-methyl-tetradecanoyl, iso-C15) + fa3coa,Iso-C15:0 CoA Isopentadecanoyl-CoA => CoA + H+ + 1,2-diisopentadecanoyl-sn-glycerol 3-phosphate (13-methyl-tetradecanoyl, iso-C15) | cytosol | 2.3.1.51 | UG1_RS15290 | -
isopentadecanoyl-phosphatidate cytidylyltransferase | CTP + H+ + 1,2-diisopentadecanoyl-sn-glycerol 3-phosphate (13-methyl-tetradecanoyl, iso-C15) => CDP-1,2-diisopentadecanoylglycerol (13-methyl-tetradecanoyl, iso-C15) + Diphosphate | cytosol | 2.7.7.41 | UG1_RS12780 | -
isopentadecanoyl-CDPdiacylglycerolsn-glycerol-3-phosphate 3-phosphatidyltransferase | CDP-1,2-diisopentadecanoylglycerol (13-methyl-tetradecanoyl, iso-C15) + Glycerol 3-phosphate => CMP + H+ + Phosphatidylglycerophosphate (13-methyltetradecanoyl, iso-C15) | cytosol | 2.7.8.5 | UG1_RS12890 | -
isohexadecanoyl-glycerol-3-phosphate O-acyltransferase | Glycerol 3-phosphate + H+ + fa6coa,Iso-C16:0 CoA Isohexadecanoyl-CoA => 1-isohexadecanoyl-sn-glycerol 3-phosphate (14-methyl-pentadecanoyl, iso-C16) + CoA | cytosol | 2.3.1.15 | UG1_RS12615 and UG1_RS13235 | -
isohexadecanoyl-1-acylglycerol-3-phosphate O-acyltransferase | 1-isohexadecanoyl-sn-glycerol 3-phosphate (14-methyl-pentadecanoyl, iso-C16) + fa6coa,Iso-C16:0 CoA Isohexadecanoyl-CoA => CoA + H+ + 1,2-diisohexadecanoyl-sn-glycerol 3-phosphate (14-methyl-pentadecanoyl, iso-C16) | cytosol | 2.3.1.51 | UG1_RS15290 | -
isohexadecanoyl-phosphatidate cytidylyltransferase | CTP + H+ + 1,2-diisohexadecanoyl-sn-glycerol 3-phosphate (14-methyl-pentadecanoyl, iso-C16) => CDP-1,2-diisohexadecanoylglycerol (14-methyl-pentadecanoyl, iso-C16) + Diphosphate | cytosol | 2.7.7.41 | UG1_RS12780 | -
isohexadecanoyl-CDPdiacylglycerolsn-glycerol-3-phosphate 3-phosphatidyltransferase | CDP-1,2-diisohexadecanoylglycerol (14-methyl-pentadecanoyl, iso-C16) + Glycerol 3-phosphate => CMP + H+ + Phosphatidylglycerophosphate (14-methylpentadecanoyl, iso-C16) | cytosol | 2.7.8.5 | UG1_RS12890 | -
isoheptadecanoyl-glycerol-3-phosphate O-acyltransferase | Glycerol 3-phosphate + fa11coa, Iso-C17:0 CoA Isoheptadecanoyl-CoA => 1-isoheptadecanoyl-sn-glycerol 3-phosphate (15-methyl-hexadecanoyl, iso-C17) + CoA | cytosol | 2.3.1.15 | UG1_RS13235 and UG1_RS12615 | -
isoheptadecanoyl-1-acylglycerol-3-phosphate O-acyltransferase | 1-isoheptadecanoyl-sn-glycerol 3-phosphate (15-methyl-hexadecanoyl, iso-C17) + fa11coa, Iso-C17:0 CoA Isoheptadecanoyl-CoA => CoA + 1,2-diisoheptadecanoyl-sn-glycerol 3-phosphate (15-methyl-hexadecanoyl, iso-C17) | cytosol | 2.3.1.51 | UG1_RS15290 | -
isoheptadecanoyl-phosphatidate cytidylyltransferase | CTP + H+ + 1,2-diisoheptadecanoyl-sn-glycerol 3-phosphate (15-methyl-hexadecanoyl, iso-C17) => CDP-1,2-diisoheptadecanoylglycerol (15-methyl-hexadecanoyl, iso-C17) + Diphosphate | cytosol | 2.7.7.41 | UG1_RS12780 | -
isoheptadecanoyl-CDPdiacylglycerolsn-glycerol-3-phosphate 3-phosphatidyltransferase | CDP-1,2-diisoheptadecanoylglycerol (15-methyl-hexadecanoyl, iso-C17) + Glycerol 3-phosphate => CMP + H+ + Phosphatidylglycerophosphate (15-methyl-hexadecanoyl, iso-C17) | cytosol | 2.7.8.5 | UG1_RS12890 | -
isoheptadecanoyl-Phosphatidylglycerophosphate phosphohydrolase | H2O + Phosphatidylglycerophosphate (15-methyl-hexadecanoyl, iso-C17) => Phosphatidylglycerol (15-methyl-hexadecanoyl, iso-C17) + phosphate | cytosol | 3.1.3.27 | - | -
isoheptadecanoyl-CDPdiacylglycerol-serine O-phosphatidyltransferase | CDP-1,2-diisoheptadecanoylglycerol (15-methyl-hexadecanoyl, iso-C17) + L-serine => CMP + H+ + Phosphatidylserine (15-methyl-hexadecanoyl, iso-C17) | cytosol | 2.7.8.8 | - | -
isoheptadecanoyl-phosphatidylserine decarboxylase | H+ + Phosphatidylserine (15-methyl-hexadecanoyl, iso-C17) => CO2 + Phosphatidylethanolamine (15-methyl-hexadecanoyl, iso-C17) | cytosol | 4.1.1.65 | - | -
isoheptadecanoyl-phosphatidic acid phosphatase | H2O + 1,2-diisoheptadecanoyl-sn-glycerol 3-phosphate (15-methyl-hexadecanoyl, iso-C17) => 1,2-Diisoheptadecanoyl-sn-glycerol + phosphate | cytosol | 3.1.3.4 | - | -
isoheptadecanoyl-Diacylglycerol kinase | 1,2-Diisoheptadecanoyl-sn-glycerol + ATP => ADP + H+ + 1,2-diisoheptadecanoyl-sn-glycerol 3-phosphate (15-methyl-hexadecanoyl, iso-C17) | cytosol | 2.7.1.107 | UG1_RS14560 | -
glycerol-3-phosphate cytidylyltransferase | CTP + Glycerol 3-phosphate + H+ => CDPglycerol + Diphosphate | cytosol | 2.7.7.39 | UG1_RS09820 | -
Glycerol-3-Phosphate Dehydrogenase (NAD) | Glycerol 3-phosphate + NAD+ <=> Dihydroxyacetone phosphate + H+ + NADH | cytosol | 1.1.1.94 | UG1_RS13815 | -
Alkaline Phosphatase | Dihydroxyacetone phosphate + H2O => glycerone + phosphate | cytosol | 3.1.3.1 | UG1_RS06415 | -
glycerol-3-phosphate dehydrogenase (NADP) | Glycerol 3-phosphate + NADP+ => Dihydroxyacetone phosphate + H+ + NADPH | cytosol | 1.1.1.94 | UG1_RS13815 | -
glycerol-3-phosphate dehydrogenase (ubiquinone-8) | Glycerol 3-phosphate + Ubiquinone-8 => Dihydroxyacetone phosphate + Ubiquinol-8 | cytosol | 1.1.99.5 | UG1_RS12975 | -
glycerol-3-phosphate dehydrogenase (menaquinone-8) | Glycerol 3-phosphate + Menaquinone 8 => Dihydroxyacetone phosphate + Menaquinol 8 | cytosol | 1.1.99.5 | UG1_RS12975 | -
glycerol-3-phosphate dehydrogenase (demethylmenaquinone-8) | 2-Demethylmenaquinone 8 + Glycerol 3-phosphate => 2-Demethylmenaquinol 8 + Dihydroxyacetone phosphate | cytosol | 1.1.99.5 | UG1_RS12975 | -
glycerol 3 phosphate dehydrogenase FAD irreversible | FAD + Glycerol 3-phosphate => Dihydroxyacetone phosphate + FADH2 | cytosol | - | UG1_RS12975 | -
Phosphatidylserine syntase (n-C18:0) | CDP-1,2-dioctadecanoylglycerol + L-serine => CMP + H+ + phosphatidylserine (dioctadecanoyl, n-C18:0) | cytosol | 2.7.8.8 | - | -
Phosphatidylserine decarboxylase (n-C18:0) | H+ + phosphatidylserine (dioctadecanoyl, n-C18:0) => CO2 + phosphatidylethanolamine (dioctadecanoyl, n-C18:0) | cytosol | 4.1.1.65 | - | -
anteisopentadecanoyl-UDP-glucosyltransferase (monoglucosyl) | 1,2-Dianteisopentadecanoyl-sn-glycerol + UDPglucose <=> H+ + Monoglucosyl-1,2 dianteisopentadecanoylglycerol + UDP | cytosol | - | UG1_RS11570 | -
anteisopentadecanoyl-UDP-glucosyltransferase (diglucosyl) | Monoglucosyl-1,2 dianteisopentadecanoylglycerol + UDPglucose <=> Diglucosyl-1,2 dianteisopentadecanoylglycerol + H+ + UDP | cytosol | - | UG1_RS11570 | -
6-carboxyhexanoate-CoA ligase | ATP + CoA + Pimelate => AMP + Pimeloyl-CoA + Diphosphate | cytosol | 6.2.1.14 | - | -
diacylglycerol kinase (n-C12:0) | 1,2-Diacyl-sn-glycerol (didodecanoyl, n-C12:0) + ATP => ADP + H+ + 1,2-didodecanoyl-sn-glycerol 3-phosphate | cytosol | 2.7.1.107 | UG1_RS14560 | -
diacylglycerol kinase (n-C14:0) | 1,2-Diacyl-sn-glycerol (ditetradecanoyl, n-C14:0) + ATP => ADP + H+ + 1,2-ditetradecanoyl-sn-glycerol 3-phosphate | cytosol | 2.7.1.107 | UG1_RS14560 | -
diacylglycerol kinase (n-C14:1) | 1,2-Diacyl-sn-glycerol (ditetradec-7-enoyl, n-C14:1) + ATP => ADP + H+ + 1,2-ditetradec-7-enoyl-sn-glycerol 3-phosphate | cytosol | 2.7.1.107 | UG1_RS14560 | -
diacylglycerol kinase (n-C16:0) | 1,2-Diacyl-sn-glycerol (dihexadecanoyl, n-C16:0) + ATP => ADP + H+ + 1,2-dihexadecanoyl-sn-glycerol 3-phosphate | cytosol | 2.7.1.107 | UG1_RS14560 | -
diacylglycerol kinase (n-C16:1) | 1,2-Diacyl-sn-glycerol (dihexadec-9-enoyl, n-C16:1) + ATP => ADP + H+ + 1,2-dihexadec-9-enoyl-sn-glycerol 3-phosphate | cytosol | 2.7.1.107 | UG1_RS14560 | -
diacylglycerol kinase (n-C18:1) | 1,2-Diacyl-sn-glycerol (dioctadec-11-enoyl, n-C18:1) + ATP => ADP + H+ + 1,2-dioctadec-11-enoyl-sn-glycerol 3-phosphate | cytosol | 2.7.1.107 | UG1_RS14560 | -
Glycerophosphodiester Phosphodiesterase (Glycerophosphocholine) | sn-Glycero-3-phosphocholine + H2O => Choline + Glycerol 3-phosphate + H+ | cytosol | 3.1.4.2, 3.1.4.46 | (UG1_RS12070 or UG1_RS06985) or (UG1_RS15260 or UG1_RS11295 or UG1_RS07885) | -
anteisopentadecanoyl-Diacylglycerol kinase | 1,2-Dianteisopentadecanoyl-sn-glycerol + ATP => ADP + H+ + 1,2-dianteisopentadecanoyl-sn-glycerol 3-phosphate (12-methyl-tetradecanoyl, anteiso-C15) | cytosol | 2.7.1.107 | UG1_RS14560 | -
isohexadecanoyl-Diacylglycerol kinase | 1,2-Diisohexadecanoyl-sn-glycerol + ATP => ADP + H+ + 1,2-diisohexadecanoyl-sn-glycerol 3-phosphate (14-methyl-pentadecanoyl, iso-C16) | cytosol | 2.7.1.107 | UG1_RS14560 | -
isopentadecanoyl-Diacylglycerol kinase | 1,2-Diisopentadecanoyl-sn-glycerol + ATP => ADP + H+ + 1,2-diisopentadecanoyl-sn-glycerol 3-phosphate (13-methyl-tetradecanoyl, iso-C15) | cytosol | 2.7.1.107 | UG1_RS14560 | -
isotetradecanoyl-Diacylglycerol kinase | 1,2-Diisotetradecanoyl-sn-glycerol + ATP => ADP + H+ + 1,2-diisotetradecanoyl-sn-glycerol 3-phosphate (12-methyl-tridecanoyl, iso-C14) | cytosol | 2.7.1.107 | UG1_RS14560 | -
Lysophospholipase L1 (2-acylglycerophosphoethanolamine, n-C12:0) | 1-Acyl-sn-glycero-3-phosphoethanolamine (n-C12:0) + H2O => laurate + sn-Glycero-3-phosphoethanolamine + H+ | cytosol | 3.1.1.5 | UG1_RS15465 or UG1_RS12980 | -
Glycerophosphodiester phosphodiesterase (Glycerophosphoethanolamine) | sn-Glycero-3-phosphoethanolamine + H2O => Ethanolamine + Glycerol 3-phosphate + H+ | cytosol | 3.1.4.46 | (UG1_RS06985 or UG1_RS12070) or (UG1_RS11295 or UG1_RS15260 or UG1_RS07885) | -
Lysophospholipase L1 (2-acylglycerophosphoethanolamine, n-C14:0) | 1-Acyl-sn-glycero-3-phosphoethanolamine (n-C14:0) + H2O => sn-Glycero-3-phosphoethanolamine + H+ + tetradecanoate (n-C14:0) | cytosol | 3.1.1.5 | UG1_RS15465 or UG1_RS12980 | -
Lysophospholipase L1 (2-acylglycerophosphoethanolamine, n-C14:1) | 1-Acyl-sn-glycero-3-phosphoethanolamine (n-C14:1) + H2O => sn-Glycero-3-phosphoethanolamine + H+ + tetradecenoate (n-C14:1) | cytosol | 3.1.1.5 | UG1_RS15465 or UG1_RS12980 | -
Lysophospholipase L1 (2-acylglycerophosphoethanolamine, n-C16:0) | 1-Acyl-sn-glycero-3-phosphoethanolamine (n-C16:0) + H2O => sn-Glycero-3-phosphoethanolamine + H+ + Hexadecanoate (n-C16:0) | cytosol | 3.1.1.5 | UG1_RS12980 or UG1_RS15465 | -
Lysophospholipase L1 (2-acylglycerophosphoethanolamine, n-C16:1) | 1-Acyl-sn-glycero-3-phosphoethanolamine (n-C16:1) + H2O => sn-Glycero-3-phosphoethanolamine + H+ + Hexadecenoate (n-C16:1) | cytosol | 3.1.1.5 | UG1_RS15465 or UG1_RS12980 | -
Lysophospholipase L1 (2-acylglycerophosphoethanolamine, n-C18:0) | 1-Acyl-sn-glycero-3-phosphoethanolamine (n-C18:0) + H2O => sn-Glycero-3-phosphoethanolamine + H+ + octadecanoate (n-C18:0) | cytosol | 3.1.1.5 | UG1_RS15465 or UG1_RS12980 | -
Lysophospholipase L1 (2-acylglycerophosphoethanolamine, n-C18:1) | 1-Acyl-sn-glycero-3-phosphoethanolamine (n-C18:1) + H2O => sn-Glycero-3-phosphoethanolamine + H+ + octadecenoate (n-C18:1) | cytosol | 3.1.1.5 | UG1_RS15465 or UG1_RS12980 | -
Lysophospholipase L1 (2-acylglycerophosphoglycerol, n-C12:0) | 1-Acyl-sn-glycero-3-phosphoglycerol (n-C12:0) + H2O => laurate + Glycerophosphoglycerol + H+ | cytosol | 3.1.1.5 | UG1_RS12980 or UG1_RS15465 | -
Glycerophosphodiester phosphodiesterase (Glycerophosphoglycerol) | Glycerophosphoglycerol + H2O => Glycerol 3-phosphate + Glycerol + H+ | cytosol | 3.1.4.46 | (UG1_RS06985 or UG1_RS12070) or (UG1_RS07885 or UG1_RS15260 or UG1_RS11295) | -
Lysophospholipase L1 (2-acylglycerophosphoglycerol, n-C14:0) | 1-Acyl-sn-glycero-3-phosphoglycerol (n-C14:0) + H2O => Glycerophosphoglycerol + H+ + tetradecanoate (n-C14:0) | cytosol | 3.1.1.5 | UG1_RS12980 or UG1_RS15465 | -
Lysophospholipase L1 (2-acylglycerophosphoglycerol, n-C14:1) | 1-Acyl-sn-glycero-3-phosphoglycerol (n-C14:1) + H2O => Glycerophosphoglycerol + H+ + tetradecenoate (n-C14:1) | cytosol | 3.1.1.5 | UG1_RS15465 or UG1_RS12980 | -
Lysophospholipase L1 (2-acylglycerophosphoglycerol, n-C16:0) | 1-Acyl-sn-glycero-3-phosphoglycerol (n-C16:0) + H2O => Glycerophosphoglycerol + H+ + Hexadecanoate (n-C16:0) | cytosol | 3.1.1.5 | UG1_RS12980 or UG1_RS15465 | -
Lysophospholipase L1 (2-acylglycerophosphoglycerol, n-C16:1) | 1-Acyl-sn-glycero-3-phosphoglycerol (n-C16:1) + H2O => Glycerophosphoglycerol + H+ + Hexadecenoate (n-C16:1) | cytosol | 3.1.1.5 | UG1_RS12980 or UG1_RS15465 | -
Lysophospholipase L1 (2-acylglycerophosphoglycerol, n-C18:0) | 1-Acyl-sn-glycero-3-phosphoglycerol (n-C18:0) + H2O => Glycerophosphoglycerol + H+ + octadecanoate (n-C18:0) | cytosol | 3.1.1.5 | UG1_RS15465 or UG1_RS12980 | -
Lysophospholipase L1 (2-acylglycerophosphoglycerol, n-C18:1) | 1-Acyl-sn-glycero-3-phosphoglycerol (n-C18:1) + H2O => Glycerophosphoglycerol + H+ + octadecenoate (n-C18:1) | cytosol | 3.1.1.5 | UG1_RS15465 or UG1_RS12980 | -
Lysophospholipase L2 (2-acylglycerophosphotidate, n-C12:0) | 2-dodecanoyl-sn-glycerol 3-phosphate + H2O => laurate + Glycerol 3-phosphate + 2 H+ | cytosol | 3.1.1.5 | UG1_RS12980 or UG1_RS15465 | -
Lysophospholipase L2 (2-acylglycerophosphotidate, n-C14:0) | 2-tetradecanoyl-sn-glycerol 3-phosphate + H2O => Glycerol 3-phosphate + 2 H+ + tetradecanoate (n-C14:0) | cytosol | 3.1.1.5 | UG1_RS12980 or UG1_RS15465 | -
Lysophospholipase L2 (2-acylglycerophosphotidate, n-C14:1) | 2-tetradec-7-enoyl-sn-glycerol 3-phosphate + H2O => Glycerol 3-phosphate + 2 H+ + tetradecenoate (n-C14:1) | cytosol | 3.1.1.5 | UG1_RS15465 or UG1_RS12980 | -
Lysophospholipase L2 (2-acylglycerophosphotidate, n-C16:0) | 2-hexadecanoyl-sn-glycerol 3-phosphate + H2O => Glycerol 3-phosphate + 2 H+ + Hexadecanoate (n-C16:0) | cytosol | 3.1.1.5 | UG1_RS12980 or UG1_RS15465 | -
Lysophospholipase L2 (2-acylglycerophosphotidate, n-C16:1) | 2-hexadec-9-enoyl-sn-glycerol 3-phosphate + H2O => Glycerol 3-phosphate + 2 H+ + Hexadecenoate (n-C16:1) | cytosol | 3.1.1.5 | UG1_RS15465 or UG1_RS12980 | -
Lysophospholipase L2 (2-acylglycerophosphotidate, n-C18:0) | 2-octadecanoyl-sn-glycerol 3-phosphate + H2O => Glycerol 3-phosphate + 2 H+ + octadecanoate (n-C18:0) | cytosol | 3.1.1.5 | UG1_RS15465 or UG1_RS12980 | -
Lysophospholipase L2 (2-acylglycerophosphotidate, n-C18:1) | 2-octadec-11-enoyl-sn-glycerol 3-phosphate + H2O => Glycerol 3-phosphate + 2 H+ + octadecenoate (n-C18:1) | cytosol | 3.1.1.5 | UG1_RS15465 or UG1_RS12980 | -
Lysophospholipase L2 (2-acylglycerophosphoethanolamine, n-C12:0) | 2-Acyl-sn-glycero-3-phosphoethanolamine (n-C12:0) + H2O => laurate + sn-Glycero-3-phosphoethanolamine + H+ | cytosol | 3.1.1.5 | UG1_RS15465 or UG1_RS12980 | -
Lysophospholipase L2 (2-acylglycerophosphoethanolamine, n-C14:0) | 2-Acyl-sn-glycero-3-phosphoethanolamine (n-C14:0) + H2O => sn-Glycero-3-phosphoethanolamine + H+ + tetradecanoate (n-C14:0) | cytosol | 3.1.1.5 | UG1_RS15465 or UG1_RS12980 | -
Lysophospholipase L2 (2-acylglycerophosphoethanolamine, n-C14:1) | 2-Acyl-sn-glycero-3-phosphoethanolamine (n-C14:1) + H2O => sn-Glycero-3-phosphoethanolamine + H+ + tetradecenoate (n-C14:1) | cytosol | 3.1.1.5 | UG1_RS15465 or UG1_RS12980 | -
Lysophospholipase L2 (2-acylglycerophosphoethanolamine, n-C16:0) | 2-Acyl-sn-glycero-3-phosphoethanolamine (n-C16:0) + H2O => sn-Glycero-3-phosphoethanolamine + H+ + Hexadecanoate (n-C16:0) | cytosol | 3.1.1.5 | UG1_RS12980 or UG1_RS15465 | -
Lysophospholipase L2 (2-acylglycerophosphoethanolamine, n-C16:1) | 2-Acyl-sn-glycero-3-phosphoethanolamine (n-C16:1) + H2O => sn-Glycero-3-phosphoethanolamine + H+ + Hexadecenoate (n-C16:1) | cytosol | 3.1.1.5 | UG1_RS12980 or UG1_RS15465 | -
Lysophospholipase L2 (2-acylglycerophosphoethanolamine, n-C18:0) | 2-Acyl-sn-glycero-3-phosphoethanolamine (n-C18:0) + H2O => sn-Glycero-3-phosphoethanolamine + H+ + octadecanoate (n-C18:0) | cytosol | 3.1.1.5 | UG1_RS12980 or UG1_RS15465 | -
Lysophospholipase L2 (2-acylglycerophosphoethanolamine, n-C18:1) | 2-Acyl-sn-glycero-3-phosphoethanolamine (n-C18:1) + H2O => sn-Glycero-3-phosphoethanolamine + H+ + octadecenoate (n-C18:1) | cytosol | 3.1.1.5 | UG1_RS12980 or UG1_RS15465 | -
Lysophospholipase L2 (2-acylglycerophosphoglycerol, n-C12:0) | 2-Acyl-sn-glycero-3-phosphoglycerol (n-C12:0) + H2O => laurate + Glycerophosphoglycerol + H+ | cytosol | 3.1.1.5 | UG1_RS12980 or UG1_RS15465 | -
Lysophospholipase L2 (2-acylglycerophosphoglycerol, n-C14:0) | 2-Acyl-sn-glycero-3-phosphoglycerol (n-C14:0) + H2O => Glycerophosphoglycerol + H+ + tetradecanoate (n-C14:0) | cytosol | 3.1.1.5 | UG1_RS15465 or UG1_RS12980 | -
Lysophospholipase L2 (2-acylglycerophosphoglycerol, n-C14:1) | 2-Acyl-sn-glycero-3-phosphoglycerol (n-C14:1) + H2O => Glycerophosphoglycerol + H+ + tetradecenoate (n-C14:1) | cytosol | 3.1.1.5 | UG1_RS15465 or UG1_RS12980 | -
Lysophospholipase L2 (2-acylglycerophosphoglycerol, n-C16:0) | 2-Acyl-sn-glycero-3-phosphoglycerol (n-C16:0) + H2O => Glycerophosphoglycerol + H+ + Hexadecanoate (n-C16:0) | cytosol | 3.1.1.5 | UG1_RS12980 or UG1_RS15465 | -
Lysophospholipase L2 (2-acylglycerophosphoglycerol, n-C16:1) | 2-Acyl-sn-glycero-3-phosphoglycerol (n-C16:1) + H2O => Glycerophosphoglycerol + H+ + Hexadecenoate (n-C16:1) | cytosol | 3.1.1.5 | UG1_RS15465 or UG1_RS12980 | -
Lysophospholipase L2 (2-acylglycerophosphoglycerol, n-C18:0) | 2-Acyl-sn-glycero-3-phosphoglycerol (n-C18:0) + H2O => Glycerophosphoglycerol + H+ + octadecanoate (n-C18:0) | cytosol | 3.1.1.5 | UG1_RS15465 or UG1_RS12980 | -
Lysophospholipase L2 (2-acylglycerophosphoglycerol, n-C18:1) | 2-Acyl-sn-glycero-3-phosphoglycerol (n-C18:1) + H2O => Glycerophosphoglycerol + H+ + octadecenoate (n-C18:1) | cytosol | 3.1.1.5 | UG1_RS15465 or UG1_RS12980 | -

Genes: UG1_RS12620, UG1_RS15290, UG1_RS11570, UG1_RS06415, UG1_RS17345, UG1_RS13065, UG1_RS14560, UG1_RS12780, UG1_RS12615, UG1_RS13235, UG1_RS09820, UG1_RS13815, UG1_RS12975, UG1_RS12970, UG1_RS12070, UG1_RS06985, UG1_RS15260, UG1_RS11295, UG1_RS07885, UG1_RS15465, UG1_RS12980, UG1_RS12890